Caprolactam degradation in Odoribacter splanchnicus (strain ATCC 29572 / DSM 20712 / JCM 15291 / NCTC 10825 / 1651/6)
Subsystem of Path2Models BMID000000141734, a genome-scale metabolic model of Odoribacter splanchnicus (strain ATCC 29572 / DSM 20712 / JCM 15291 / NCTC 10825 / 1651/6). It holds 1 reaction and 1 gene.
The model assigns no subsystems; reactions are grouped by the KEGG pathway of their KEGG reaction, so a group may be only a fragment of its pathway. Arrows are two-way because the pipeline did not curate directions.

reaction | equation | compartment | EC | gene rule | PMID
MNXR60328_i: (S)-3-hydroxyacyl-CoA:NAD+ oxidoreductase | H(+) + NADH(2-) + 3-oxoadipyl-CoA(5-) ⇌ 3-hydroxyadipyl-CoA + NAD(+) | intracellular | 1.1.1.157, 1.1.1.35 | Odosp_3183 | -